One subsystem of Path2Models BMID000000141545, a genome-scale metabolic model of Bacteroides fragilis (strain 638R): 4 reactions and 7 genes.
The model assigns no subsystems; reactions are grouped by the KEGG pathway of their KEGG reaction, so a group may be only a fragment of its pathway. Arrows are two-way because the pipeline did not curate directions.

1. Digalactosyl-diacylglycerol galactohydrolase, EC 3.2.1.22
   3-[alpha-D-galactosyl-(1->6)-beta-D-galactosyl]-1,2-diacyl-sn-glycerol + H2O <-> D-galactopyranose + 1,2-diacyl-3-beta-D-galactosyl-sn-glycerol  (intracellular)
   Genes: BF638R_0288 or BF638R_0546 or BF638R_1499 or BF638R_4272

2. acyl-CoA:1-acyl-sn-glycerol-3-phosphate 2-O-acyltransferase, EC 2.3.1.51
   a 1,2-diacylglycerol-3-phosphate + CoA <-> 1-acyl-sn-glycerol 3-phosphate + acyl-CoA  (intracellular)
   Genes: BF638R_2991

3. ATP:1,2-diacylglycerol 3-phosphotransferase, EC 2.7.1.107
   H(+) + a 1,2-diacylglycerol-3-phosphate + ADP <-> ATP + 1,2-diacyl-sn-glycerol  (intracellular)
   Genes: BF638R_2280 or MetaCyc_GHND_2199_MONOMER

4. 1,2-diacyl-sn-glycerol 3-phosphate phosphohydrolase, EC 3.1.3.4, 3.1.3.81
   1,2-diacyl-sn-glycerol + phosphate <-> a 1,2-diacylglycerol-3-phosphate + H2O  (intracellular)
   Genes: BF638R_2280

Subsystem: Glycerolipid metabolism